One subsystem of sco_target_model_sco (kaist-sbml/gem), a genome-scale metabolic model of Streptomyces coelicolor A3(2): 10 reactions and 10 genes.

- two linked disacharide pentapeptide and tripeptide murein units (uncrosslinked, middle of chain) + H2O → two linked disacharide tetrapeptide and tripeptide murein units (uncrosslinked, middle of chain) + D-Alanine in the cytoplasm. murein D,D-carboxypeptidase (murein5p3p), encoded by SCO6131 or SCO3408 or SCO4847 or SCO7050.
- 2 Undecaprenyl-diphospho-N-acetylmuramoyl-(N-acetylglucosamine)-L-ala-D-glu-meso-2,6-diaminopimeloyl-D-ala-D-ala → 2 H+ + 2 Undecaprenyl diphosphate + two linked disacharide pentapeptide murein units (uncrosslinked, middle of chain) in the cytoplasm. murein polymerizing transglycosylase, encoded by SCO3847 or SCO1875 or SCO4013 or SCO5301 or SCO3894.
- two linked disacharide pentapeptide murein units (uncrosslinked, middle of chain) → two disacharide linked murein units, pentapeptide crosslinked tetrapeptide (A2pm->D-ala) (middle of chain) + D-Alanine in the cytoplasm. murein crosslinking transpeptidase 1A:(A2pm->D-ala), encoded by SCO3847 or SCO1875 or SCO4013 or SCO5301 or SCO2608.
- H2O + two disacharide linked murein units, pentapeptide crosslinked tetrapeptide (A2pm->D-ala) (middle of chain) → D-Alanine + two disacharide linked murein units, tetrapeptide corsslinked tetrapeptide (A2pm->D-ala) (middle of chain) in the cytoplasm. murein D,D-carboxypeptidase (murein5px4p), encoded by SCO6131 or SCO3408 or SCO4847 or SCO7050.
- two linked disacharide pentapeptide murein units (uncrosslinked, middle of chain) → two disacharide linked murein units, pentapeptide corsslinked tripeptide (A2pm->A2pm) (middle of chain) + D-Alanyl-D-alanine in the cytoplasm. murein crosslinking transpeptidase 1B:(A2pm->A2pm), encoded by SCO3847 or SCO1875 or SCO4013 or SCO5301.
- two linked disacharide pentapeptide murein units (uncrosslinked, middle of chain) + H2O → D-Alanine + two linked disacharide pentapeptide and tetrapeptide murein units (uncrosslinked, middle of chain) in the cytoplasm. murein D,D-carboxypeptidase (murein5p5p), encoded by SCO6131 or SCO3408 or SCO4847 or SCO7050.
- two linked disacharide pentapeptide and tetrapeptide murein units (uncrosslinked, middle of chain) + H2O → two linked disacharide tetrapeptide murein units (uncrosslinked, middle of chain) + D-Alanine in the cytoplasm. murein D,D-carboxypeptidase (murein5p4p), encoded by SCO6131 or SCO3408 or SCO4847 or SCO7050.
- two linked disacharide pentapeptide murein units (uncrosslinked, middle of chain) + Undecaprenyl-diphospho-N-acetylmuramoyl-(N-acetylglucosamine)-L-ala-D-glu-meso-2,6-diaminopimeloyl-D-ala-D-ala → H+ + Undecaprenyl diphosphate + three linked disacharide pentapeptide murein units (uncrosslinked, middle of chain) in the cytoplasm. murein polymerizing transglycosylase 2 (three linked units), encoded by SCO3847 or SCO1875 or SCO4013 or SCO5301 or SCO3894.
- three linked disacharide pentapeptide murein units (uncrosslinked, middle of chain) → 2 D-Alanine + three disacharide linked murein units (pentapeptide crosslinked tetrapeptide (A2pm->D-ala) tetrapeptide corsslinked tetrapeptide (A2pm->D-ala)) (middle of chain) in the cytoplasm. murein crosslinking transpeptidase 1A:(A2pm->D-ala), encoded by SCO3847 or SCO1875 or SCO4013 or SCO5301 or SCO2608.
- H2O + three disacharide linked murein units (pentapeptide crosslinked tetrapeptide (A2pm->D-ala) tetrapeptide corsslinked tetrapeptide (A2pm->D-ala)) (middle of chain) → D-Alanine + three disacharide linked murein units (tetrapeptide crosslinked tetrapeptide (A2pm->D-ala) & tetrapeptide corsslinked tetrapeptide (A2pm->D-ala)) (middle of chain) in the cytoplasm. murein D,D-carboxypeptidase (murein5px4px4p), encoded by SCO6131 or SCO3408 or SCO4847 or SCO7050.

Genes: SCO3847, SCO1875, SCO4013, SCO5301, SCO2608, SCO6131, SCO3408, SCO4847, SCO7050, SCO3894

Subsystem: Murein Biosynthesis